Oleispira_sp_MAG_01_testmultiplegenomes (TheMEMOLab/SalmonMicrobialGenomeAtlas_SMGA): ROS detoxification
Organism: an organism or community that the file does not name
3 reactions and 5 genes.

1. Superoxide Dismutase, EC 1.15.1.1
   2 proton + 2 superoxide → Hydrogen peroxide + O2  (cytosol)
   Genes: Oleispira_sp._MAG_01__testmultiplegenomes.RAST.CDS.3354 or Oleispira_sp._MAG_01__testmultiplegenomes.RAST.CDS.2442

2. hydrogen peroxide reductase (thioredoxin), EC 1.11.1.15, 1.11.1.16
   Hydrogen peroxide + Reduced thioredoxin → 2 Water + Oxidized thioredoxin  (cytosol)
   Genes: Oleispira_sp._MAG_01__testmultiplegenomes.RAST.CDS.2868

3. Hydrogen-Peroxide:Hydrogen-Peroxide Oxidoreductase Ec:1.11.1.6
   2 Hydrogen peroxide → 2 Water + O2  (cytosol)
   Genes: Oleispira_sp._MAG_01__testmultiplegenomes.RAST.CDS.3387 or Oleispira_sp._MAG_01__testmultiplegenomes.RAST.CDS.1641